One subsystem of GCA_025147325.1 (dienerlab/2026_strain_course), a genome-scale metabolic model of an organism or community that the file does not name: 4 reactions and 4 genes.

- Pyruvate + NAD + CoA → CO2 + NADH + Acetyl-CoA in the cytosol. pyruvate:NAD+ 2-oxidoreductase (CoA-acetylating) (EC 1.8.1.4), encoded by CP102262_1_665. KEGG R00209; MetaNetX MNXR102425.
- Phosphate + Acetyl-CoA ⇌ CoA + Acetylphosphate in the cytosol. acetyl-CoA:phosphate acetyltransferase (EC 2.3.1.8), encoded by CP102262_1_929. KEGG R00230; MetaNetX MNXR103319.
- ATP + Acetate ⇌ ADP + Acetylphosphate in the cytosol. ATP:acetate phosphotransferase (EC 2.7.2.1), encoded by CP102262_1_2229 or CP102262_1_930. KEGG R00315; MetaNetX MNXR95269.
- ATP + Propionate ⇌ ADP + Propionyl phosphate in the cytosol. ATP:propanoate phosphotransferase (EC 2.7.2.15, 2.7.2.1), encoded by CP102262_1_2229 or CP102262_1_930. KEGG R01353; MetaNetX MNXR106946.

Genes: CP102262_1_665, CP102262_1_929, CP102262_1_2229, CP102262_1_930

Subsystem: pyruvate fermentation to acetate II